Cardiolipin Biosynthesis CL(18:0/22:5(4Z,7Z,10Z,13Z,16Z)/18:1(9Z)/18:1(11Z)) (SMP0069752, PW070766)

Organism: Mus musculus
Category: Metabolic

Summary:
Cardiolipin (CL) is an important component of the inner mitochondrial membrane where it constitutes about 20% of the total lipid composition. It is essential for the optimal function of numerous enzymes that are involved in mitochondrial energy metabolism (Wikipedia). Cardiolipin biosynthesis occurs mainly in the mitochondria, but there also exists an alternative synthesis route for CDP-diacylglycerol that takes place in the endoplasmic reticulum. This second route may supplement this pathway. All membrane-localized enzymes are coloured dark green in the image. First, dihydroxyacetone phosphate (or glycerone phosphate) from glycolysis is used by the cytosolic enzyme glycerol-3-phosphate dehydrogenase [NAD(+)] to synthesize sn-glycerol 3-phosphate. Second, the mitochondrial outer membrane enzyme glycerol-3-phosphate acyltransferase esterifies an acyl-group to the sn-1 position of sn-glycerol 3-phosphate to form 1-acyl-sn-glycerol 3-phosphate (lysophosphatidic acid or LPA). Third, the enzyme 1-acyl-sn-glycerol-3-phosphate acyltransferase converts LPA into phosphatidic acid (PA or 1,2-diacyl-sn-glycerol 3-phosphate) by esterifying an acyl-group to the sn-2 position of the glycerol backbone. PA is then transferred to the inner mitochondrial membrane to continue cardiolipin synthesis. Fourth, magnesium-dependent phosphatidate cytidylyltransferase catalyzes the conversion of PA into CDP-diacylglycerol. Fifth, CDP-diacylglycerol--glycerol-3-phosphate 3-phosphatidyltransferase synthesizes phosphatidylglycerophosphate (PGP). Sixth, phosphatidylglycerophosphatase and protein-tyrosine phosphatase dephosphorylates PGP to form phosphatidylglycerol (PG). Last, cardiolipin synthase catalyzes the synthesis of cardiolipin by transferring a phosphatidyl group from a second CDP-diacylglycerol to PG. It requires a divalent metal cation cofactor.

Reactions:
1. NADH + Dihydroxyacetone phosphate + Hydrogen Ion => NAD + Glycerol 3-phosphate; enzyme: Glycerol-3-phosphate dehydrogenase [NAD(+)], cytoplasmic (Gpd1)
2. Stearoyl-CoA + Glycerol 3-phosphate => Coenzyme A + LPA(18:0/0:0); enzyme: Glycerol-3-phosphate acyltransferase 1, mitochondrial (Gpam)
3. Osbondoyl-CoA + LPA(18:0/0:0) => Coenzyme A + PA(18:0/22:5(4Z,7Z,10Z,13Z,16Z)); enzyme: 1-acyl-sn-glycerol-3-phosphate acyltransferase epsilon (Agpat5)
4. Transport: PA(18:0/22:5(4Z,7Z,10Z,13Z,16Z)) [Mitochondrial Outer Membrane] => PA(18:0/22:5(4Z,7Z,10Z,13Z,16Z)) [Mitochondrial Inner Membrane]
5. Cytidine triphosphate + PA(18:0/22:5(4Z,7Z,10Z,13Z,16Z)) => CDP-DG(18:0/22:5(4Z,7Z,10Z,13Z,16Z)) + Pyrophosphate; enzyme: Phosphatidate cytidylyltransferase 2 (Cds2); EC 2.7.7.41
6. CDP-DG(18:0/22:5(4Z,7Z,10Z,13Z,16Z)) + Glycerol 3-phosphate => Cytidine monophosphate + PGP(18:0/22:5(4Z,7Z,10Z,13Z,16Z)); enzyme: CDP-diacylglycerol--glycerol-3-phosphate 3-phosphatidyltransferase, mitochondrial (Pgs1); EC 2.7.8.5
7. Water + PGP(18:0/22:5(4Z,7Z,10Z,13Z,16Z)) => PG(18:0/22:5(4Z,7Z,10Z,13Z,16Z)) + Phosphate; enzyme: Phosphatidylglycerophosphatase and protein-tyrosine phosphatase 1 (Ptpmt1)
8. CDP-DG(18:1(9Z)/18:1(11Z)) + PG(18:0/22:5(4Z,7Z,10Z,13Z,16Z)) => Cytidine monophosphate + CL(18:0/22:5(4Z,7Z,10Z,13Z,16Z)/18:1(9Z)/18:1(11Z)); enzyme: Cardiolipin synthase (CMP-forming) (Crls1)

Linked pathways:
Glycolysis via Dihydroxyacetone phosphate

Proteins:
Glycerol-3-phosphate acyltransferase 1, mitochondrial (Gpam, Q61586); Phosphatidylglycerophosphatase and protein-tyrosine phosphatase 1 (Ptpmt1, Q66GT5); CDP-diacylglycerol--glycerol-3-phosphate 3-phosphatidyltransferase, mitochondrial (Pgs1, Q8BHF7); Phosphatidate cytidylyltransferase 2 (Cds2, Q99L43); 1-acyl-sn-glycerol-3-phosphate acyltransferase epsilon (Agpat5, Q9D1E8); Cardiolipin synthase (CMP-forming) (Crls1, Q80ZM8); Glycerol-3-phosphate dehydrogenase [NAD(+)], cytoplasmic (Gpd1, P13707)

Metabolites:
CDP-DG(18:0/22:5(4Z,7Z,10Z,13Z,16Z)); CDP-DG(18:1(9Z)/18:1(11Z)); CL(18:0/22:5(4Z,7Z,10Z,13Z,16Z)/18:1(9Z)/18:1(11Z)); Coenzyme A; Cytidine monophosphate; Cytidine triphosphate; Dihydroxyacetone phosphate; Glycerol 3-phosphate; Hydrogen Ion; LPA(18:0/0:0); NAD; NADH; Osbondoyl-CoA; PA(18:0/22:5(4Z,7Z,10Z,13Z,16Z)); PG(18:0/22:5(4Z,7Z,10Z,13Z,16Z)); PGP(18:0/22:5(4Z,7Z,10Z,13Z,16Z)); Phosphate; Pyrophosphate; Stearoyl-CoA; Water